Purine metabolism in Gardnerella vaginalis
Subsystem of 2702.164 (emmamglass/Gardnerella_Pangenome), a genome-scale metabolic model of Gardnerella vaginalis. It holds 66 reactions and 74 genes.
The model file names no subsystems; reactions are grouped by the subsystem or pathway that their identifiers have in BiGG, VMH, KEGG or MetaCyc, so a group may be only a fragment of its pathway.
Identifiers like gvg:HMPREF0421_20875 are KEGG genes, often of other species, which seem to stand in for this genome's matching genes.

reaction | equation | compartment | EC | gene rule | PMID
Glutamine Ribosylpyrophosphate 5-Phosphate Amidotransferase | L-Glutamine + PRPP + H2O → L-Glutamate + 5-Phosphoribosylamine + PPi + H+ | cytosol | 2.4.2.14 | gvg:HMPREF0421_20875 | -
Phosphoribosylglycinamide Synthetase | ATP + Glycine + 5-Phosphoribosylamine → GAR + ADP + Phosphate + H+ | cytosol | 6.3.4.13 | gvg:HMPREF0421_20877 | -
Phosphoribosylglycinamide Formyltransferase | 10-Formyltetrahydrofolate + GAR ⇌ H+ + Tetrahydrofolate + N-Formyl-GAR | cytosol | 2.1.2.2 | gvg:HMPREF0421_20872 | -
10-Formyltetrahydrofolate:5'-phosphoribosyl-5-amino-4- | 10-Formyltetrahydrofolate + AICAR ⇌ FAICAR + Tetrahydrofolate | cytosol | 2.1.2.3 | gvh:HMPREF9231_0718 | -
IMP 1,2-hydrolase (decyclizing) | FAICAR → H2O + IMP | cytosol | 2.1.2.3, 3.5.4.10 | gvh:HMPREF9231_0718 | -
5'-AMP nucleotidase | IMP + H2O ⇌ Inosine + Phosphate | cytosol | 3.1.3.5, 3.1.3.99 | bih:BIP78_1623 | -
Inosinase | H2O + Inosine ⇌ HYXN + beta-D-Ribofuranose | cytosol | 3.2.2.1, 3.2.2.2 | gvh:HMPREF9231_1032 or gvg:HMPREF0421_21146 or gva:HMPREF0424_1044 | -
Hypoxanthine Phosphoribosyltransferase | PRPP + HYXN → PPi + H+ + IMP | cytosol | 2.4.2.8 | gvg:HMPREF0421_20441 | -
IMP dehydrogenase | H2O + NAD + IMP ⇌ NADH + H+ + XMP | cytosol | 1.1.1.205 | gvg:HMPREF0421_20943 or gvh:HMPREF9231_0768 | -
Xanthosine 5'-Phosphate Phosphohydrolase | XMP + H2O → Xanthosine + Phosphate | cytosol | 3.1.3.5 | bih:BIP78_1623 | -
RXN0-363 | H2O + Xanthosine ⇌ D-Ribose + XAN | cytosol | 3.2.2.1, 3.2.2.8 | gvh:HMPREF9231_1032 or gvg:HMPREF0421_21146 or gva:HMPREF0424_1044 | -
Xmp:Pyrophosphate Phosphoribosyltransferase | PRPP + XAN → PPi + H+ + XMP | cytosol | 2.4.2.22, 2.4.2.8 | gvh:HMPREF9231_0433 or gvg:HMPREF0421_20441 | -
Gmp Synthetase | ATP + NH3 + XMP → PPi + AMP + 3 H+ + GMP | cytosol | 6.3.4.1, 6.3.5.2 | gvh:HMPREF9231_0973 | -
5'-AMP nucleotidase | H2O + GMP ⇌ Guanosine + Phosphate | cytosol | 3.1.3.5 | bih:BIP78_1623 | -
Guanosine ribohydrolase | H2O + Guanosine ⇌ Guanine + beta-D-Ribofuranose | cytosol | 3.2.2.1 | gvh:HMPREF9231_1032 or gvg:HMPREF0421_21146 or gva:HMPREF0424_1044 | -
Diphosphate 5-Phospho-Alpha-D-Ribosyltransferase | Guanine + PRPP → GMP + PPi + H+ | cytosol | 2.4.2.22, 2.4.2.7, 2.4.2.8 | psl:Psta_3613 or gvh:HMPREF9231_0433 or gvg:HMPREF0421_20441 or gvg:HMPREF0421_20854 or syf:Synpcc7942_2454 | -
Guanylate Kinase | ATP + H+ + GMP ⇌ GDP + ADP | cytosol | 2.7.4.8 | gvg:HMPREF0421_20760 | -
N-Ribosyladenine Ribohydrolase | H2O + Adenosine ⇌ Adenine + beta-D-Ribofuranose | cytosol | 3.2.2.1, 3.2.2.7 | gvh:HMPREF9231_1032 or gvg:HMPREF0421_21146 or gva:HMPREF0424_1044 | -
ADENPRIBOSYLTRAN-RXN | Adenine + PRPP → PPi + AMP + H+ | cytosol | 2.4.2.7, 2.4.2.8 | psl:Psta_3613 or gvg:HMPREF0421_20441 or gvg:HMPREF0421_20854 or syf:Synpcc7942_2454 | -
Amp Phosphoribohydrolase | H2O + AMP ⇌ alpha-D-Ribose 5-phosphate + Adenine | cytosol | 3.2.2.4 | prag:EKN56_03970 | -
GMP synthase | H2O + ATP + L-Glutamine + XMP → PPi + AMP + L-Glutamate + 3 H+ + GMP | cytosol | 6.3.5.2 | gvh:HMPREF9231_0973 | -
ADENYLOSUCCINATE-SYNTHASE-RXN | GTP + L-Aspartate + IMP → Adenylosuccinate + Phosphate + GDP + 2 H+ | cytosol | 6.3.4.4 | gvh:HMPREF9231_1337 | -
6-N-(1,2-dicarboxyethyl)AMP AMP-lyase | Adenylosuccinate ⇌ AMP + Fumarate | cytosol | 4.3.2.2 | gvh:HMPREF9231_0908 | -
6-N-(1,2-Dicarboxyethyl)Amp Amp-Lyase | SAICAR ⇌ Fumarate + AICAR | cytosol | 4.3.2.2 | gvh:HMPREF9231_0908 | -
Phosphoribosylformylglycinamidine Synthase | N-Formyl-GAR + H2O + ATP + L-Glutamine → ADP + Phosphate + L-Glutamate + H+ + 5'-Phosphoribosylformylglycinamidine | cytosol | 6.3.5.3 | gvh:HMPREF9231_0694 | -
Phosphoribosylformylglycinamidine Cyclo-Ligase | 5'-Phosphoribosylformylglycinamidine + ATP ⇌ ADP + Phosphate + H+ + AIR | cytosol | 6.3.3.1 | erm:EYR00_11420 or gva:HMPREF0424_1033 or ruk:A4V00_16220 or bpro:PMF13cell1_05378 or clt:CM240_2724 | -
5-Amino-1-(5-Phospho-D-Ribosyl)Imidazole:Carbon-Dioxide Ligase (Adp-Forming) | AIR + ATP + H2CO3 → 5-phosphoribosyl-5-carboxyaminoimidazole + ADP + Phosphate + 2 H+ | cytosol | 6.3.4.18 | gvg:HMPREF0421_20882 | -
Deoxyadenosine 5'-Triphosphate:Dna Deoxynucleotidyltransferase (Dna-Directed) | PPi → dATP | cytosol | 2.7.7.7 | sti:Sthe_0940 or gvg:HMPREF0421_21184 or gvh:HMPREF9231_0826 or stek:AXG53_12625 or hho:HydHO_0530 or lsj:LSJ_0813c or gvh:HMPREF9231_0002 or gvg:HMPREF0421_20519 or sphd:HY78_02190 or gvg:HMPREF0421_20270 or gvh:HMPREF9231_0991 or acg:AWM71_02820 or gvg:HMPREF0421_20044 | -
dATP:pyruvate 2-O-phosphotransferase | Phosphoenolpyruvate + H+ + dADP ⇌ Pyruvate + dATP | cytosol | 2.7.1.40 | gvg:HMPREF0421_20976 | -
GTP:pyruvate 2-O-phosphotransferase | GDP + Phosphoenolpyruvate + H+ ⇌ Pyruvate + GTP | cytosol | 2.7.1.40 | gvg:HMPREF0421_20976 | -
dATP:pyruvate O2-phosphotransferase | Phosphoenolpyruvate + H+ + dGDP ⇌ Pyruvate + dGTP | cytosol | 2.7.1.40 | gvg:HMPREF0421_20976 | -
2'-Deoxyguanosine 5'-triphosphate diphosphohydrolase | H2O + dGTP → PPi + 2 H+ + dGMP | cytosol | 3.6.1.-, 3.6.1.19 | cst:CLOST_0588 or gvh:HMPREF9231_1158 | -
2'-Deoxyguanosine 5'-monophosphate phosphohydrolase | dGMP + H2O → Deoxyguanosine + Phosphate | cytosol | 3.1.3.5 | bih:BIP78_1623 | -
dGTP triphosphohydrolase | H2O + dGTP ⇌ Triphosphate + Deoxyguanosine + H+ | cytosol | 3.1.5.1 | gvg:HMPREF0421_20910 | -
Dgmp Phosphotransferase | ATP + H+ + dGMP ⇌ dGDP + ADP | cytosol | 2.7.4.12, 2.7.4.8 | gvg:HMPREF0421_20760 | -
2'-Deoxyguanosine 5'-diphosphate:oxidized-thioredoxin | GDP + trdrd ⇌ H2O + dGDP + trdox | cytosol | 1.17.4.1 | jpo:G7058_09485 or gvh:HMPREF9231_0189 or gva:HMPREF0424_0176 or mev:Metev_0772 | -
2'-Deoxyadenosine 5'-diphosphate:oxidized-thioredoxin | ADP + trdrd ⇌ H2O + dADP + trdox | cytosol | 1.17.4.1 | jpo:G7058_09485 or gvh:HMPREF9231_0189 or gva:HMPREF0424_0176 or mev:Metev_0772 | -
Atp:Damp Phosphotransferase | ATP + H+ + dAMP ⇌ dADP + ADP | cytosol | 2.7.4.11, 2.7.4.3 | gvg:HMPREF0421_21262 | -
Deoxyguanosine 5'-Triphosphate:Dna Deoxynucleotidyltransferase (Dna-Directed) | PPi → dGTP | cytosol | 2.7.7.7 | sti:Sthe_0940 or gvg:HMPREF0421_21184 or gvh:HMPREF9231_0826 or stek:AXG53_12625 or hho:HydHO_0530 or lsj:LSJ_0813c or gvh:HMPREF9231_0002 or gvg:HMPREF0421_20519 or sphd:HY78_02190 or gvg:HMPREF0421_20270 or gvh:HMPREF9231_0991 or acg:AWM71_02820 or gvg:HMPREF0421_20044 | -
1-(5'-Phosphoribosyl)-5-Amino-4-Imidazolecarboxamide:Pyrophosphate Phosphoribosyltransferase | 5-Amino-4-imidazolecarboxyamide + PRPP → AICAR + PPi + H+ | cytosol | 2.4.2.7 | psl:Psta_3613 or gvg:HMPREF0421_20854 or syf:Synpcc7942_2454 | -
3.6.4.9-RXN | H2O + ATP → ADP + Phosphate + H+ | cytosol | 3.6.1.15, 3.6.1.3, 3.6.1.5 | cmq:B840_02390 or cki:Calkr_2296 or cnk:EG343_20690 | -
5'-Nucleotidase | H2O + AMP → Adenosine + Phosphate | cytosol | 3.1.3.5 | bih:BIP78_1623 | -
2'-Deoxyadenosine 5'-monophosphate phosphohydrolase | dAMP + H2O → Deoxyadenosine + Phosphate | cytosol | 3.1.3.5 | bih:BIP78_1623 | -
Adenylokinase | ATP + AMP + H+ ⇌ 2 ADP | cytosol | 2.7.4.3 | gvg:HMPREF0421_21262 | -
Sulfate Adenylyltransferase | APS + PPi → Sulfate + ATP | cytosol | 2.7.7.4 | rpd:RPD_1153 or rpe:RPE_1761 or azt:TSH58p_03810 or gak:X907_0578 or abq:ABAZ39_06030 or pmob:HG718_01310 | -
Adenylylsulfate Kinase | ATP + APS ⇌ 3-phosphoadenylylsulfate + ADP + H+ | cytosol | 2.7.1.25 | rpd:RPD_1153 or rpe:RPE_1761 or azt:TSH58p_03810 or gak:X907_0578 or abq:ABAZ39_06030 or pmob:HG718_01310 | -
Gtp Diphosphokinase | ATP + GTP ⇌ AMP + 2 H+ + Guanosine 5'-triphosphate,3'-diphosphate | cytosol | 2.7.6.5 | gvg:HMPREF0421_21112 or gvh:HMPREF9231_0928 | -
Guanosine-5'-Triphosphate,3'-Diphosphate Pyrophosphatase | Guanosine 5'-triphosphate,3'-diphosphate + H2O → Guanosine 3',5'-bis(diphosphate) + Phosphate + H+ | cytosol | 3.6.1.11, 3.6.1.40 | gvg:HMPREF0421_20721 | -
Guanosine-3',5'-bis(diphosphate) 3'-pyrophosphohydrolase | H2O + Guanosine 3',5'-bis(diphosphate) → PPi + GDP | cytosol | 3.1.7.2 | gvh:HMPREF9231_0928 | -
2'-Deoxyinosine-5'-triphosphate pyrophosphohydrolase | dITP + H2O → dIMP + PPi + 2 H+ | cytosol | 3.6.1.-, 3.6.1.19 | cst:CLOST_0588 or gvh:HMPREF9231_1158 | -
GTP diphosphohydrolase (diphosphate-forming) | H2O + GTP → PPi + 2 H+ + GMP | cytosol | 3.6.1.19, 3.6.1.8 | cst:CLOST_0588 or gvh:HMPREF9231_1158 | -
Inosine 5'-triphosphate pyrophosphohydrolase | ITP + H2O → PPi + 2 H+ + IMP | cytosol | 3.6.1.-, 3.6.1.19, 3.6.1.8 | cst:CLOST_0588 or gvh:HMPREF9231_1158 | -
5-carboxyamino-1-(5-phospho-D-ribosyl)imidazole carboxymutase | 5'-Phosphoribosyl-4-carboxy-5-aminoimidazole → H+ + 5-phosphoribosyl-5-carboxyaminoimidazole | cytosol | 5.4.99.18 | gvg:HMPREF0421_20883 | -
P1,P4-Bis(5'-nucleosyl)-tetraphosphate nucleotidohydrolase | XppppX + H2O → H+ + XMP + XTP | cytosol | 3.6.1.17 | pas:Pars_2202 | -
XTP pyrophosphohydrolase | XTP + H2O → PPi + 2 H+ + XMP | cytosol | 3.6.1.-, 3.6.1.19, 3.6.1.66 | cst:CLOST_0588 or gvh:HMPREF9231_1158 | -
Bis(5'-Nucleosyl)-Tetraphosphatase (Asymmetrical) | GppppG + H2O → GTP + H+ + GMP | cytosol | 3.6.1.17 | pas:Pars_2202 | -
AMP polynucleotidylexotransferase | PPi → ATP | cytosol | 2.7.7.19, 2.7.7.48, 2.7.7.6 | gvg:HMPREF0421_21208 or gvg:HMPREF0421_21258 or gvh:HMPREF9231_0803 or gvg:HMPREF0421_21209 | -
Gtp:Rna Guanylyltransferase (Dna-Directed) | PPi → GTP | cytosol | 2.7.7.48, 2.7.7.6 | gvg:HMPREF0421_21208 or gvg:HMPREF0421_21258 or gvh:HMPREF9231_0803 or gvg:HMPREF0421_21209 | -
Phosphoribosylaminoimidazole-Succinocarboxamide Synthetase | ATP + L-Aspartate + 5'-Phosphoribosyl-4-carboxy-5-aminoimidazole → ADP + Phosphate + 2 H+ + SAICAR | cytosol | 6.3.2.6 | gvh:HMPREF9231_0695 | -
Adenylate Cyclase, Nucleus | ATP → cAMP + PPi + H+ | cytosol | 4.6.1.1 | ter:Tery_3412 or aba:Acid345_2395 or lfs:HFV01_24045 or arp:NIES39_A07050 | -
Guanylate Cyclase, Nucleus | GTP → cGMP + PPi + H+ | cytosol | 4.6.1.1, 4.6.1.2 | ter:Tery_3412 or aba:Acid345_2395 or lfs:HFV01_24045 or arp:NIES39_A07050 | -
APS:ATP adenylyltransferase | ATP + APS → Sulfate + H+ + AppppA | cytosol | 2.7.7.53 | sta:STHERM_c10710 | -
P1,P4-Bis(5'-Adenosyl)-Tetraphosphate Adenylohydrolase | AppppA + H2O ⇌ ATP + AMP + H+ | cytosol | 3.6.1.17, 3.6.1.61 | pas:Pars_2202 | -
ADP:ATP adenylyltransferase | ATP + ADP → Phosphate + H+ + AppppA | cytosol | 2.7.7.53 | sta:STHERM_c10710 | -
Polyribonucleotide:Phosphate Guanylyltransferase | Phosphate → GDP | cytosol | 2.7.7.8 | gvg:HMPREF0421_20335 | -
Polyribonucleotide:Phosphate Adenylyltransferase | Phosphate → ADP | cytosol | 2.7.7.8 | gvg:HMPREF0421_20335 | -